# Phosphatidylcholine Biosynthesis PC(16:0/18:4(6Z,9Z,12Z,15Z)) (SMP0014314, PW015185)

Organism: Homo sapiens
Category: Metabolite Pathway / Metabolic

## Summary
Phosphatidylcholines (PC) are a class of phospholipids that incorporate a phosphocholine headgroup into a diacylglycerol backbone. They are the most abundant phospholipid in eukaryotic cell membranes and has both structural and signalling roles. In eukaryotes, there exist two phosphatidylcholine biosynthesis pathways: the Kennedy pathway and the methylation pathway. The Kennedy pathway begins with the direct phosphorylation of free choline into phosphocholine followed by conversion into CDP-choline and subsequently phosphatidylcholine. It is the major synthesis route in animals. The methylation pathway involves the 3 successive methylations of phosphatidylethanolamine to form phosphatidylcholine. The first reaction of the Kennedy pathway involves the cytosol-localized enzyme choline/ethanolamine kinase catalyzing the conversion of choline into phosphocholine. Second, choline-phosphate cytidylyltransferase, localized to the endoplasmic reticulum membrane, catalyzes the conversion of phosphocholine to CDP-choline. Last, choline/ethanolaminephosphotransferase catalyzes phosphatidylcholine biosynthesis from CDP-choline. It requires either magnesium or manganese ions as cofactors. A parallel Kennedy pathway forms phosphatidylethanolamine from ethanolamine - the only difference being a different enzyme, ethanolamine-phosphate cytidylyltransferase, catalyzing the second step. Phosphatidylethanolamine is also synthesized from phosphatidylserine in the mitochondrial membrane by phosphatidylserine decarboxylase. Phosphatidylethanolamine funnels into the methylation pathway in which phosphatidylethanolamine N-methyltransferase (PEMT) then catalyzes three sequential N-methylation steps to convert phosphatidylethanolamine to phosphatidylcholine. PEMT uses S-adenosyl-L-methionine as a methyl donor.

## Reactions
1. Ethanolamine + Adenosine triphosphate => Adenosine diphosphate + Hydrogen Ion + O-Phosphoethanolamine; enzyme: Choline kinase alpha (CHKA); EC 2.7.1.82
2. Cytidine triphosphate + O-Phosphoethanolamine => CDP-Ethanolamine + Pyrophosphate; enzyme: Ethanolamine-phosphate cytidylyltransferase (PCYT2); EC 2.7.7.14
3. DG(16:0/18:4(6Z,9Z,12Z,15Z)/0:0) + CDP-Ethanolamine => Cytidine monophosphate + PE(16:0/18:4(6Z,9Z,12Z,15Z)); enzyme: Choline/ethanolaminephosphotransferase 1 (CEPT1)
4. PE(16:0/18:4(6Z,9Z,12Z,15Z)) + S-Adenosylmethionine => S-Adenosylhomocysteine + PE-NMe(16:0/18:4(6Z,9Z,12Z,15Z)); enzyme: Phosphatidylethanolamine N-methyltransferase (PEMT)
5. PE-NMe(16:0/18:4(6Z,9Z,12Z,15Z)) + S-Adenosylmethionine => S-Adenosylhomocysteine + PE-NMe2(16:0/18:4(6Z,9Z,12Z,15Z)); enzyme: Phosphatidylethanolamine N-methyltransferase (PEMT); EC 2.1.1.71
6. PE-NMe2(16:0/18:4(6Z,9Z,12Z,15Z)) + S-Adenosylmethionine => PC(16:0/18:4(6Z,9Z,12Z,15Z)) + S-Adenosylhomocysteine; enzyme: Phosphatidylethanolamine N-methyltransferase (PEMT); EC 2.1.1.71
7. Choline + Adenosine triphosphate => Adenosine diphosphate + Phosphorylcholine; enzyme: Choline kinase alpha (CHKA)
8. Cytidine triphosphate + Phosphorylcholine => CDP-Choline + Pyrophosphate; enzyme: Choline-phosphate cytidylyltransferase A (PCYT1A); EC 2.7.7.15
9. DG(16:0/18:4(6Z,9Z,12Z,15Z)/0:0) + CDP-Choline => Cytidine monophosphate + PC(16:0/18:4(6Z,9Z,12Z,15Z)) + Hydrogen Ion; enzyme: Choline/ethanolaminephosphotransferase 1 (CEPT1)
10. PS(16:0/18:4(6Z,9Z,12Z,15Z)) => Carbon dioxide + PE(16:0/18:4(6Z,9Z,12Z,15Z)); enzyme: Phosphatidylserine decarboxylase proenzyme (PISD)

## Proteins
Phosphatidylethanolamine N-methyltransferase (PEMT, Q9UBM1); Phosphatidylserine decarboxylase proenzyme (PISD, Q9UG56); Ethanolamine-phosphate cytidylyltransferase (PCYT2, Q99447); Choline/ethanolaminephosphotransferase 1 (CEPT1, Q9Y6K0); Choline kinase alpha (CHKA, P35790); Choline-phosphate cytidylyltransferase A (PCYT1A, P49585)

## Metabolites
Adenosine diphosphate; Adenosine triphosphate; CDP-Choline; CDP-Ethanolamine; Carbon dioxide; Choline; Cytidine monophosphate; Cytidine triphosphate; DG(16:0/18:4(6Z,9Z,12Z,15Z)/0:0); Ethanolamine; Hydrogen Ion; O-Phosphoethanolamine; PC(16:0/18:4(6Z,9Z,12Z,15Z)); PE(16:0/18:4(6Z,9Z,12Z,15Z)); PE-NMe(16:0/18:4(6Z,9Z,12Z,15Z)); PE-NMe2(16:0/18:4(6Z,9Z,12Z,15Z)); PS(16:0/18:4(6Z,9Z,12Z,15Z)); Phosphorylcholine; Pyrophosphate; S-Adenosylhomocysteine; S-Adenosylmethionine

## References
PMID 19915674, PMID 22791820, PMID 10893425, PMID 24387990, PMID 24387991, PMID 7918629, PMID 9083101, PMID 14702039